A KEGG organism pathway
Organism: Limulus polyphemus (Atlantic horseshoe crab) (Eukaryotes > Animals > other Arthropods > Chelicerates)
Genes are placed on KEGG's reference pathway by orthology. The organism may not use every step.

Reactions:
- Sulfate => Adenylyl sulfate. ATP + Sulfate <=> Diphosphate + Adenylyl sulfate (R00529, EC 2.7.7.4). Catalysed by 3'-phosphoadenosine 5'-phosphosulfate synthase: 106465531, 106468673.
- Adenylyl sulfate => 3'-Phosphoadenylyl sulfate. ATP + Adenylyl sulfate <=> ADP + 3'-Phosphoadenylyl sulfate (R00509, EC 2.7.1.25). Catalysed by 3'-phosphoadenosine 5'-phosphosulfate synthase: 106465531, 106468673.

This pathway is Sulfur cycle - Limulus polyphemus (Atlantic horseshoe crab).
KEGG pathway lpol01320
Class: Pathway map
